One subsystem of ecModel_batch (SysBioChalmers/EnzymeConstrained_humanModels), a genome-scale metabolic model of Homo sapiens: 3089 reactions and 315 genes (part 1 of 13).

1. HMR_7300
   (alpha-D-mannosyl)7-beta-D-mannosyl-diacetylchitobiosyl-L-asparagine, isoform B (protein) [endoplasmic reticulum] => (alpha-D-mannosyl)7-beta-D-mannosyl-diacetylchitobiosyl-L-asparagine, isoform B (protein) [Golgi apparatus]

2. HMR_0004
   1-acylglycerol-chylomicron pool [extracellular] => 1-acylglycerol-chylomicron pool [cytosol]

3. HMR_0009
   1-acylglycerol-VLDL pool [extracellular] => 1-acylglycerol-VLDL pool [cytosol]

4. HMR 0015
   NEFA blood pool in => 0.0048 (10Z)-heptadecenoic acid + 0.0016 (11Z,14Z)-eicosadienoic acid + 0.0016 (11Z,14Z,17Z)-eicosatrienoic acid + 0.0001 (13Z)-eicosenoic acid + 0.0001 (13Z)-octadecenoic acid + 0.0001 (13Z,16Z)-docosadienoic acid + 0.0001 (4Z,7Z,10Z,13Z,16Z)-DPA + 0.0001 (6Z,9Z)-octadecadienoic acid + 0.0001 (6Z,9Z,12Z,15Z,18Z)-TPA + 0.0001 (6Z,9Z,12Z,15Z,18Z,21Z)-THA + 0.0001 (7Z)-octadecenoic acid + 0.0001 (7Z)-tetradecenoic acid + 0.0001 (9E)-tetradecenoic acid + 0.0001 (9Z,12Z,15Z,18Z)-TTA + 0.0001 (9Z,12Z,15Z,18Z,21Z)-TPA + 0.0001 10,13,16,19-docosatetraenoic acid + 0.0001 10,13,16-docosatriynoic acid + 0.0001 12,15,18,21-tetracosatetraenoic acid + 0.0001 13,16,19-docosatrienoic acid + 0.0001 7-palmitoleic acid + 0.0001 8,11-eicosadienoic acid + 0.0001 9-eicosenoic acid + 0.0001 9-heptadecylenic acid + 0.0017 adrenic acid + 0.0137 arachidonate + 0.0007 behenic acid + 0.0005 cerotic acid + 0.0001 cis-cetoleic acid + 0.0002 cis-erucic acid + 0.0001 cis-gondoic acid + 0.0001 cis-vaccenic acid + 0.0046 DHA + 0.0025 dihomo-gamma-linolenate + 0.0019 DPA + 0.0011 eicosanoate + 0.0001 elaidate + 0.002 EPA + 0.0048 gamma-linolenate + 0.0001 henicosanoic acid + 0.0034 lauric acid + 0.0012 lignocerate + 0.071 linoleate + 0.0005 linolenate + 0.0056 margaric acid + 0.0005 mead acid + 0.0283 myristic acid + 0.0003 nervonic acid + 0.0001 nonadecylic acid + 0.3746 oleate + 0.0001 omega-3-arachidonic acid + 0.2949 palmitate + 0.0686 palmitolate + 0.003 pentadecylic acid + 0.0001 physeteric acid + 0.1031 stearate + 0.0001 stearidonic acid + 0.0002 tricosanoic acid + 0.0001 tridecylic acid + 0.0001 ximenic acid  (extracellular)

5. (arm)
   (10Z)-heptadecenoic acid => pmet_HMR_0240  (extracellular)
   Genes: SLC27A1 or SLC27A3 or FABP5 or SLC27A4

6. (No1)
   4.6296e-05 prot_Q6PCB7 [extracellular] + pmet_HMR_0240 [extracellular] => (10Z)-heptadecenoic acid [cytosol]
   Genes: SLC27A1

7. HMR 0243
   (10Z)-heptadecenoic acid [cytosol] + ATP [cytosol] + H2O [cytosol] => (10Z)-heptadecenoic acid [extracellular] + ADP [cytosol] + Pi [cytosol]
   Genes: ABCA1

8. (No2)
   4.6296e-05 prot_Q5K4L6 [extracellular] + pmet_HMR_0240 [extracellular] => (10Z)-heptadecenoic acid [cytosol]
   Genes: SLC27A3

9. (No3)
   4.6296e-05 prot_Q01469 [extracellular] + pmet_HMR_0240 [extracellular] => (10Z)-heptadecenoic acid [cytosol]
   Genes: FABP5

10. (No4)
   4.6296e-05 prot_Q6P1M0 [extracellular] + pmet_HMR_0240 [extracellular] => (10Z)-heptadecenoic acid [cytosol]
   Genes: SLC27A4

11. (arm)
   (11Z,14Z)-eicosadienoic acid => pmet_HMR_0428  (extracellular)
   Genes: SLC27A1 or SLC27A3 or FABP5 or SLC27A4

12. (No1)
   4.6296e-05 prot_Q6PCB7 [extracellular] + pmet_HMR_0428 [extracellular] => (11Z,14Z)-eicosadienoic acid [cytosol]
   Genes: SLC27A1

13. HMR 0431
   (11Z,14Z)-eicosadienoic acid [cytosol] + ATP [cytosol] + H2O [cytosol] => (11Z,14Z)-eicosadienoic acid [extracellular] + ADP [cytosol] + Pi [cytosol]
   Genes: ABCA1

14. (No2)
   4.6296e-05 prot_Q5K4L6 [extracellular] + pmet_HMR_0428 [extracellular] => (11Z,14Z)-eicosadienoic acid [cytosol]
   Genes: SLC27A3

15. (No3)
   4.6296e-05 prot_Q01469 [extracellular] + pmet_HMR_0428 [extracellular] => (11Z,14Z)-eicosadienoic acid [cytosol]
   Genes: FABP5

16. (No4)
   4.6296e-05 prot_Q6P1M0 [extracellular] + pmet_HMR_0428 [extracellular] => (11Z,14Z)-eicosadienoic acid [cytosol]
   Genes: SLC27A4

17. (arm)
   (11Z,14Z,17Z)-eicosatrienoic acid => pmet_HMR_0380  (extracellular)
   Genes: SLC27A1 or SLC27A3 or FABP5 or SLC27A4

18. (No1)
   4.6296e-05 prot_Q6PCB7 [extracellular] + pmet_HMR_0380 [extracellular] => (11Z,14Z,17Z)-eicosatrienoic acid [cytosol]
   Genes: SLC27A1

19. HMR 0383
   (11Z,14Z,17Z)-eicosatrienoic acid [cytosol] + ATP [cytosol] + H2O [cytosol] => (11Z,14Z,17Z)-eicosatrienoic acid [extracellular] + ADP [cytosol] + Pi [cytosol]
   Genes: ABCA1

20. (No2)
   4.6296e-05 prot_Q5K4L6 [extracellular] + pmet_HMR_0380 [extracellular] => (11Z,14Z,17Z)-eicosatrienoic acid [cytosol]
   Genes: SLC27A3

21. (No3)
   4.6296e-05 prot_Q01469 [extracellular] + pmet_HMR_0380 [extracellular] => (11Z,14Z,17Z)-eicosatrienoic acid [cytosol]
   Genes: FABP5

22. (No4)
   4.6296e-05 prot_Q6P1M0 [extracellular] + pmet_HMR_0380 [extracellular] => (11Z,14Z,17Z)-eicosatrienoic acid [cytosol]
   Genes: SLC27A4

23. (arm)
   (13Z)-eicosenoic acid => pmet_HMR_0288  (extracellular)
   Genes: SLC27A1 or SLC27A3 or FABP5 or SLC27A4

24. (No1)
   4.6296e-05 prot_Q6PCB7 [extracellular] + pmet_HMR_0288 [extracellular] => (13Z)-eicosenoic acid [cytosol]
   Genes: SLC27A1

25. HMR 0291
   (13Z)-eicosenoic acid [cytosol] + ATP [cytosol] + H2O [cytosol] => (13Z)-eicosenoic acid [extracellular] + ADP [cytosol] + Pi [cytosol]
   Genes: ABCA1

26. (No2)
   4.6296e-05 prot_Q5K4L6 [extracellular] + pmet_HMR_0288 [extracellular] => (13Z)-eicosenoic acid [cytosol]
   Genes: SLC27A3

27. (No3)
   4.6296e-05 prot_Q01469 [extracellular] + pmet_HMR_0288 [extracellular] => (13Z)-eicosenoic acid [cytosol]
   Genes: FABP5

28. (No4)
   4.6296e-05 prot_Q6P1M0 [extracellular] + pmet_HMR_0288 [extracellular] => (13Z)-eicosenoic acid [cytosol]
   Genes: SLC27A4

29. (arm)
   (13Z)-octadecenoic acid => pmet_HMR_0254  (extracellular)
   Genes: SLC27A1 or SLC27A3 or FABP5 or SLC27A4

30. (No1)
   4.6296e-05 prot_Q6PCB7 [extracellular] + pmet_HMR_0254 [extracellular] => (13Z)-octadecenoic acid [cytosol]
   Genes: SLC27A1

31. HMR 0257
   (13Z)-octadecenoic acid [cytosol] + ATP [cytosol] + H2O [cytosol] => (13Z)-octadecenoic acid [extracellular] + ADP [cytosol] + Pi [cytosol]
   Genes: ABCA1

32. (No2)
   4.6296e-05 prot_Q5K4L6 [extracellular] + pmet_HMR_0254 [extracellular] => (13Z)-octadecenoic acid [cytosol]
   Genes: SLC27A3

33. (No3)
   4.6296e-05 prot_Q01469 [extracellular] + pmet_HMR_0254 [extracellular] => (13Z)-octadecenoic acid [cytosol]
   Genes: FABP5

34. (No4)
   4.6296e-05 prot_Q6P1M0 [extracellular] + pmet_HMR_0254 [extracellular] => (13Z)-octadecenoic acid [cytosol]
   Genes: SLC27A4

35. (arm)
   (13Z,16Z)-docosadienoic acid => pmet_HMR_0432  (extracellular)
   Genes: SLC27A1 or SLC27A3 or FABP5 or SLC27A4

36. (No1)
   4.6296e-05 prot_Q6PCB7 [extracellular] + pmet_HMR_0432 [extracellular] => (13Z,16Z)-docosadienoic acid [cytosol]
   Genes: SLC27A1

37. HMR 0435
   (13Z,16Z)-docosadienoic acid [cytosol] + ATP [cytosol] + H2O [cytosol] => (13Z,16Z)-docosadienoic acid [extracellular] + ADP [cytosol] + Pi [cytosol]
   Genes: ABCA1

38. (No2)
   4.6296e-05 prot_Q5K4L6 [extracellular] + pmet_HMR_0432 [extracellular] => (13Z,16Z)-docosadienoic acid [cytosol]
   Genes: SLC27A3

39. (No3)
   4.6296e-05 prot_Q01469 [extracellular] + pmet_HMR_0432 [extracellular] => (13Z,16Z)-docosadienoic acid [cytosol]
   Genes: FABP5

40. (No4)
   4.6296e-05 prot_Q6P1M0 [extracellular] + pmet_HMR_0432 [extracellular] => (13Z,16Z)-docosadienoic acid [cytosol]
   Genes: SLC27A4

41. (arm)
   (4Z,7Z,10Z,13Z,16Z)-DPA => pmet_HMR_0424  (extracellular)
   Genes: SLC27A1 or SLC27A3 or FABP5 or SLC27A4

42. (No1)
   4.6296e-05 prot_Q6PCB7 [extracellular] + pmet_HMR_0424 [extracellular] => (4Z,7Z,10Z,13Z,16Z)-DPA [cytosol]
   Genes: SLC27A1

43. HMR 0427
   (4Z,7Z,10Z,13Z,16Z)-DPA [cytosol] + ATP [cytosol] + H2O [cytosol] => (4Z,7Z,10Z,13Z,16Z)-DPA [extracellular] + ADP [cytosol] + Pi [cytosol]
   Genes: ABCA1

44. (No2)
   4.6296e-05 prot_Q5K4L6 [extracellular] + pmet_HMR_0424 [extracellular] => (4Z,7Z,10Z,13Z,16Z)-DPA [cytosol]
   Genes: SLC27A3

45. (No3)
   4.6296e-05 prot_Q01469 [extracellular] + pmet_HMR_0424 [extracellular] => (4Z,7Z,10Z,13Z,16Z)-DPA [cytosol]
   Genes: FABP5

46. (No4)
   4.6296e-05 prot_Q6P1M0 [extracellular] + pmet_HMR_0424 [extracellular] => (4Z,7Z,10Z,13Z,16Z)-DPA [cytosol]
   Genes: SLC27A4

47. (arm)
   (6Z,9Z)-octadecadienoic acid => pmet_HMR_0274  (extracellular)
   Genes: SLC27A1 or SLC27A3 or FABP5 or SLC27A4

48. (No1)
   4.6296e-05 prot_Q6PCB7 [extracellular] + pmet_HMR_0274 [extracellular] => (6Z,9Z)-octadecadienoic acid [cytosol]
   Genes: SLC27A1

49. HMR 0277
   (6Z,9Z)-octadecadienoic acid [cytosol] + ATP [cytosol] + H2O [cytosol] => (6Z,9Z)-octadecadienoic acid [extracellular] + ADP [cytosol] + Pi [cytosol]
   Genes: ABCA1

50. (No2)
   4.6296e-05 prot_Q5K4L6 [extracellular] + pmet_HMR_0274 [extracellular] => (6Z,9Z)-octadecadienoic acid [cytosol]
   Genes: SLC27A3

51. (No3)
   4.6296e-05 prot_Q01469 [extracellular] + pmet_HMR_0274 [extracellular] => (6Z,9Z)-octadecadienoic acid [cytosol]
   Genes: FABP5

52. (No4)
   4.6296e-05 prot_Q6P1M0 [extracellular] + pmet_HMR_0274 [extracellular] => (6Z,9Z)-octadecadienoic acid [cytosol]
   Genes: SLC27A4

53. (arm)
   (6Z,9Z,12Z,15Z,18Z)-TPA => pmet_HMR_0420  (extracellular)
   Genes: SLC27A1 or SLC27A3 or FABP5 or SLC27A4

54. (No1)
   4.6296e-05 prot_Q6PCB7 [extracellular] + pmet_HMR_0420 [extracellular] => (6Z,9Z,12Z,15Z,18Z)-TPA [cytosol]
   Genes: SLC27A1

55. HMR 0423
   (6Z,9Z,12Z,15Z,18Z)-TPA [cytosol] + ATP [cytosol] + H2O [cytosol] => (6Z,9Z,12Z,15Z,18Z)-TPA [extracellular] + ADP [cytosol] + Pi [cytosol]
   Genes: ABCA1

56. (No2)
   4.6296e-05 prot_Q5K4L6 [extracellular] + pmet_HMR_0420 [extracellular] => (6Z,9Z,12Z,15Z,18Z)-TPA [cytosol]
   Genes: SLC27A3

57. (No3)
   4.6296e-05 prot_Q01469 [extracellular] + pmet_HMR_0420 [extracellular] => (6Z,9Z,12Z,15Z,18Z)-TPA [cytosol]
   Genes: FABP5

58. (No4)
   4.6296e-05 prot_Q6P1M0 [extracellular] + pmet_HMR_0420 [extracellular] => (6Z,9Z,12Z,15Z,18Z)-TPA [cytosol]
   Genes: SLC27A4

59. (arm)
   (6Z,9Z,12Z,15Z,18Z,21Z)-THA => pmet_HMR_0372  (extracellular)
   Genes: SLC27A1 or SLC27A3 or FABP5 or SLC27A4

60. (No1)
   4.6296e-05 prot_Q6PCB7 [extracellular] + pmet_HMR_0372 [extracellular] => (6Z,9Z,12Z,15Z,18Z,21Z)-THA [cytosol]
   Genes: SLC27A1

61. HMR 0375
   (6Z,9Z,12Z,15Z,18Z,21Z)-THA [cytosol] + ATP [cytosol] + H2O [cytosol] => (6Z,9Z,12Z,15Z,18Z,21Z)-THA [extracellular] + ADP [cytosol] + Pi [cytosol]
   Genes: ABCA1

62. (No2)
   4.6296e-05 prot_Q5K4L6 [extracellular] + pmet_HMR_0372 [extracellular] => (6Z,9Z,12Z,15Z,18Z,21Z)-THA [cytosol]
   Genes: SLC27A3

63. (No3)
   4.6296e-05 prot_Q01469 [extracellular] + pmet_HMR_0372 [extracellular] => (6Z,9Z,12Z,15Z,18Z,21Z)-THA [cytosol]
   Genes: FABP5

64. (No4)
   4.6296e-05 prot_Q6P1M0 [extracellular] + pmet_HMR_0372 [extracellular] => (6Z,9Z,12Z,15Z,18Z,21Z)-THA [cytosol]
   Genes: SLC27A4

65. (arm)
   (7Z)-octadecenoic acid => pmet_HMR_0270  (extracellular)
   Genes: SLC27A1 or SLC27A3 or FABP5 or SLC27A4

66. (No1)
   4.6296e-05 prot_Q6PCB7 [extracellular] + pmet_HMR_0270 [extracellular] => (7Z)-octadecenoic acid [cytosol]
   Genes: SLC27A1

67. HMR 0273
   (7Z)-octadecenoic acid [cytosol] + ATP [cytosol] + H2O [cytosol] => (7Z)-octadecenoic acid [extracellular] + ADP [cytosol] + Pi [cytosol]
   Genes: ABCA1

68. (No2)
   4.6296e-05 prot_Q5K4L6 [extracellular] + pmet_HMR_0270 [extracellular] => (7Z)-octadecenoic acid [cytosol]
   Genes: SLC27A3

69. (No3)
   4.6296e-05 prot_Q01469 [extracellular] + pmet_HMR_0270 [extracellular] => (7Z)-octadecenoic acid [cytosol]
   Genes: FABP5

70. (No4)
   4.6296e-05 prot_Q6P1M0 [extracellular] + pmet_HMR_0270 [extracellular] => (7Z)-octadecenoic acid [cytosol]
   Genes: SLC27A4

71. (arm)
   (7Z)-tetradecenoic acid => pmet_HMR_0203  (extracellular)
   Genes: SLC27A1 or SLC27A3 or FABP5 or SLC27A4

72. (No1)
   4.6296e-05 prot_Q6PCB7 [extracellular] + pmet_HMR_0203 [extracellular] => (7Z)-tetradecenoic acid [cytosol]
   Genes: SLC27A1

73. HMR 0207
   (7Z)-tetradecenoic acid [cytosol] + ATP [cytosol] + H2O [cytosol] => (7Z)-tetradecenoic acid [extracellular] + ADP [cytosol] + Pi [cytosol]
   Genes: ABCA1

74. (No2)
   4.6296e-05 prot_Q5K4L6 [extracellular] + pmet_HMR_0203 [extracellular] => (7Z)-tetradecenoic acid [cytosol]
   Genes: SLC27A3

75. (No3)
   4.6296e-05 prot_Q01469 [extracellular] + pmet_HMR_0203 [extracellular] => (7Z)-tetradecenoic acid [cytosol]
   Genes: FABP5

76. (No4)
   4.6296e-05 prot_Q6P1M0 [extracellular] + pmet_HMR_0203 [extracellular] => (7Z)-tetradecenoic acid [cytosol]
   Genes: SLC27A4

77. (arm)
   (9E)-tetradecenoic acid => pmet_HMR_0199  (extracellular)
   Genes: SLC27A1 or SLC27A3 or FABP5 or SLC27A4

78. (No1)
   4.6296e-05 prot_Q6PCB7 [extracellular] + pmet_HMR_0199 [extracellular] => (9E)-tetradecenoic acid [cytosol]
   Genes: SLC27A1

79. HMR_0202
   (9E)-tetradecenoic acid [cytosol] + ATP [cytosol] + H2O [cytosol] => (9E)-tetradecenoic acid [extracellular] + ADP [cytosol] + Pi [cytosol]
   Genes: ABCA1

80. (No2)
   4.6296e-05 prot_Q5K4L6 [extracellular] + pmet_HMR_0199 [extracellular] => (9E)-tetradecenoic acid [cytosol]
   Genes: SLC27A3

81. (No3)
   4.6296e-05 prot_Q01469 [extracellular] + pmet_HMR_0199 [extracellular] => (9E)-tetradecenoic acid [cytosol]
   Genes: FABP5

82. (No4)
   4.6296e-05 prot_Q6P1M0 [extracellular] + pmet_HMR_0199 [extracellular] => (9E)-tetradecenoic acid [cytosol]
   Genes: SLC27A4

83. (arm)
   (9Z,12Z,15Z,18Z)-TTA => pmet_HMR_0416  (extracellular)
   Genes: SLC27A1 or SLC27A3 or FABP5 or SLC27A4

84. (No1)
   4.6296e-05 prot_Q6PCB7 [extracellular] + pmet_HMR_0416 [extracellular] => (9Z,12Z,15Z,18Z)-TTA [cytosol]
   Genes: SLC27A1

85. HMR 0419
   (9Z,12Z,15Z,18Z)-TTA [cytosol] + ATP [cytosol] + H2O [cytosol] => (9Z,12Z,15Z,18Z)-TTA [extracellular] + ADP [cytosol] + Pi [cytosol]
   Genes: ABCA1

86. (No2)
   4.6296e-05 prot_Q5K4L6 [extracellular] + pmet_HMR_0416 [extracellular] => (9Z,12Z,15Z,18Z)-TTA [cytosol]
   Genes: SLC27A3

87. (No3)
   4.6296e-05 prot_Q01469 [extracellular] + pmet_HMR_0416 [extracellular] => (9Z,12Z,15Z,18Z)-TTA [cytosol]
   Genes: FABP5

88. (No4)
   4.6296e-05 prot_Q6P1M0 [extracellular] + pmet_HMR_0416 [extracellular] => (9Z,12Z,15Z,18Z)-TTA [cytosol]
   Genes: SLC27A4

89. (arm)
   (9Z,12Z,15Z,18Z,21Z)-TPA => pmet_HMR_0368  (extracellular)
   Genes: SLC27A1 or SLC27A3 or FABP5 or SLC27A4

90. (No1)
   4.6296e-05 prot_Q6PCB7 [extracellular] + pmet_HMR_0368 [extracellular] => (9Z,12Z,15Z,18Z,21Z)-TPA [cytosol]
   Genes: SLC27A1

91. HMR 0371
   (9Z,12Z,15Z,18Z,21Z)-TPA [cytosol] + ATP [cytosol] + H2O [cytosol] => (9Z,12Z,15Z,18Z,21Z)-TPA [extracellular] + ADP [cytosol] + Pi [cytosol]
   Genes: ABCA1

92. (No2)
   4.6296e-05 prot_Q5K4L6 [extracellular] + pmet_HMR_0368 [extracellular] => (9Z,12Z,15Z,18Z,21Z)-TPA [cytosol]
   Genes: SLC27A3

93. (No3)
   4.6296e-05 prot_Q01469 [extracellular] + pmet_HMR_0368 [extracellular] => (9Z,12Z,15Z,18Z,21Z)-TPA [cytosol]
   Genes: FABP5

94. (No4)
   4.6296e-05 prot_Q6P1M0 [extracellular] + pmet_HMR_0368 [extracellular] => (9Z,12Z,15Z,18Z,21Z)-TPA [cytosol]
   Genes: SLC27A4

95. (arm)
   10,13,16,19-docosatetraenoic acid => pmet_HMR_0388  (extracellular)
   Genes: SLC27A1 or SLC27A3 or FABP5 or SLC27A4

96. (No1)
   4.6296e-05 prot_Q6PCB7 [extracellular] + pmet_HMR_0388 [extracellular] => 10,13,16,19-docosatetraenoic acid [cytosol]
   Genes: SLC27A1

97. HMR 0391
   10,13,16,19-docosatetraenoic acid [cytosol] + ATP [cytosol] + H2O [cytosol] => 10,13,16,19-docosatetraenoic acid [extracellular] + ADP [cytosol] + Pi [cytosol]
   Genes: ABCA1

98. (No2)
   4.6296e-05 prot_Q5K4L6 [extracellular] + pmet_HMR_0388 [extracellular] => 10,13,16,19-docosatetraenoic acid [cytosol]
   Genes: SLC27A3

99. (No3)
   4.6296e-05 prot_Q01469 [extracellular] + pmet_HMR_0388 [extracellular] => 10,13,16,19-docosatetraenoic acid [cytosol]
   Genes: FABP5

100. (No4)
   4.6296e-05 prot_Q6P1M0 [extracellular] + pmet_HMR_0388 [extracellular] => 10,13,16,19-docosatetraenoic acid [cytosol]
   Genes: SLC27A4

101. (arm)
   10,13,16-docosatriynoic acid => pmet_HMR_0436  (extracellular)
   Genes: SLC27A1 or SLC27A3 or FABP5 or SLC27A4

102. (No1)
   4.6296e-05 prot_Q6PCB7 [extracellular] + pmet_HMR_0436 [extracellular] => 10,13,16-docosatriynoic acid [cytosol]
   Genes: SLC27A1

103. HMR 0439
   10,13,16-docosatriynoic acid [cytosol] + ATP [cytosol] + H2O [cytosol] => 10,13,16-docosatriynoic acid [extracellular] + ADP [cytosol] + Pi [cytosol]
   Genes: ABCA1

104. (No2)
   4.6296e-05 prot_Q5K4L6 [extracellular] + pmet_HMR_0436 [extracellular] => 10,13,16-docosatriynoic acid [cytosol]
   Genes: SLC27A3

105. (No3)
   4.6296e-05 prot_Q01469 [extracellular] + pmet_HMR_0436 [extracellular] => 10,13,16-docosatriynoic acid [cytosol]
   Genes: FABP5

106. (No4)
   4.6296e-05 prot_Q6P1M0 [extracellular] + pmet_HMR_0436 [extracellular] => 10,13,16-docosatriynoic acid [cytosol]
   Genes: SLC27A4

107. (arm)
   12,15,18,21-tetracosatetraenoic acid => pmet_HMR_0392  (extracellular)
   Genes: SLC27A1 or SLC27A3 or FABP5 or SLC27A4

108. (No1)
   4.6296e-05 prot_Q6PCB7 [extracellular] + pmet_HMR_0392 [extracellular] => 12,15,18,21-tetracosatetraenoic acid [cytosol]
   Genes: SLC27A1

109. HMR 0395
   12,15,18,21-tetracosatetraenoic acid [cytosol] + ATP [cytosol] + H2O [cytosol] => 12,15,18,21-tetracosatetraenoic acid [extracellular] + ADP [cytosol] + Pi [cytosol]
   Genes: ABCA1

110. (No2)
   4.6296e-05 prot_Q5K4L6 [extracellular] + pmet_HMR_0392 [extracellular] => 12,15,18,21-tetracosatetraenoic acid [cytosol]
   Genes: SLC27A3

111. (No3)
   4.6296e-05 prot_Q01469 [extracellular] + pmet_HMR_0392 [extracellular] => 12,15,18,21-tetracosatetraenoic acid [cytosol]
   Genes: FABP5

112. (No4)
   4.6296e-05 prot_Q6P1M0 [extracellular] + pmet_HMR_0392 [extracellular] => 12,15,18,21-tetracosatetraenoic acid [cytosol]
   Genes: SLC27A4

113. (arm)
   13,16,19-docosatrienoic acid => pmet_HMR_0384  (extracellular)
   Genes: SLC27A1 or SLC27A3 or FABP5 or SLC27A4

114. (No1)
   4.6296e-05 prot_Q6PCB7 [extracellular] + pmet_HMR_0384 [extracellular] => 13,16,19-docosatrienoic acid [cytosol]
   Genes: SLC27A1

115. HMR 0387
   13,16,19-docosatrienoic acid [cytosol] + ATP [cytosol] + H2O [cytosol] => 13,16,19-docosatrienoic acid [extracellular] + ADP [cytosol] + Pi [cytosol]
   Genes: ABCA1

116. (No2)
   4.6296e-05 prot_Q5K4L6 [extracellular] + pmet_HMR_0384 [extracellular] => 13,16,19-docosatrienoic acid [cytosol]
   Genes: SLC27A3

117. (No3)
   4.6296e-05 prot_Q01469 [extracellular] + pmet_HMR_0384 [extracellular] => 13,16,19-docosatrienoic acid [cytosol]
   Genes: FABP5

118. (No4)
   4.6296e-05 prot_Q6P1M0 [extracellular] + pmet_HMR_0384 [extracellular] => 13,16,19-docosatrienoic acid [cytosol]
   Genes: SLC27A4

119. (arm)
   7-palmitoleic acid => pmet_HMR_0232  (extracellular)
   Genes: SLC27A1 or SLC27A3 or FABP5 or SLC27A4

120. (No1)
   4.6296e-05 prot_Q6PCB7 [extracellular] + pmet_HMR_0232 [extracellular] => 7-palmitoleic acid [cytosol]
   Genes: SLC27A1

121. HMR 0235
   7-palmitoleic acid [cytosol] + ATP [cytosol] + H2O [cytosol] => 7-palmitoleic acid [extracellular] + ADP [cytosol] + Pi [cytosol]
   Genes: ABCA1

122. (No2)
   4.6296e-05 prot_Q5K4L6 [extracellular] + pmet_HMR_0232 [extracellular] => 7-palmitoleic acid [cytosol]
   Genes: SLC27A3

123. (No3)
   4.6296e-05 prot_Q01469 [extracellular] + pmet_HMR_0232 [extracellular] => 7-palmitoleic acid [cytosol]
   Genes: FABP5

124. (No4)
   4.6296e-05 prot_Q6P1M0 [extracellular] + pmet_HMR_0232 [extracellular] => 7-palmitoleic acid [cytosol]
   Genes: SLC27A4

125. (arm)
   8,11-eicosadienoic acid => pmet_HMR_0300  (extracellular)
   Genes: SLC27A1 or SLC27A3 or FABP5 or SLC27A4

126. (No1)
   4.6296e-05 prot_Q6PCB7 [extracellular] + pmet_HMR_0300 [extracellular] => 8,11-eicosadienoic acid [cytosol]
   Genes: SLC27A1

127. HMR 0303
   8,11-eicosadienoic acid [cytosol] + ATP [cytosol] + H2O [cytosol] => 8,11-eicosadienoic acid [extracellular] + ADP [cytosol] + Pi [cytosol]
   Genes: ABCA1

128. (No2)
   4.6296e-05 prot_Q5K4L6 [extracellular] + pmet_HMR_0300 [extracellular] => 8,11-eicosadienoic acid [cytosol]
   Genes: SLC27A3

129. (No3)
   4.6296e-05 prot_Q01469 [extracellular] + pmet_HMR_0300 [extracellular] => 8,11-eicosadienoic acid [cytosol]
   Genes: FABP5

130. (No4)
   4.6296e-05 prot_Q6P1M0 [extracellular] + pmet_HMR_0300 [extracellular] => 8,11-eicosadienoic acid [cytosol]
   Genes: SLC27A4

131. (arm)
   9-eicosenoic acid => pmet_HMR_0296  (extracellular)
   Genes: SLC27A1 or SLC27A3 or FABP5 or SLC27A4

132. (No1)
   4.6296e-05 prot_Q6PCB7 [extracellular] + pmet_HMR_0296 [extracellular] => 9-eicosenoic acid [cytosol]
   Genes: SLC27A1

133. HMR 0299
   9-eicosenoic acid [cytosol] + ATP [cytosol] + H2O [cytosol] => 9-eicosenoic acid [extracellular] + ADP [cytosol] + Pi [cytosol]
   Genes: ABCA1

134. (No2)
   4.6296e-05 prot_Q5K4L6 [extracellular] + pmet_HMR_0296 [extracellular] => 9-eicosenoic acid [cytosol]
   Genes: SLC27A3

135. (No3)
   4.6296e-05 prot_Q01469 [extracellular] + pmet_HMR_0296 [extracellular] => 9-eicosenoic acid [cytosol]
   Genes: FABP5

136. (No4)
   4.6296e-05 prot_Q6P1M0 [extracellular] + pmet_HMR_0296 [extracellular] => 9-eicosenoic acid [cytosol]
   Genes: SLC27A4

137. (arm)
   9-heptadecylenic acid => pmet_HMR_0244  (extracellular)
   Genes: SLC27A1 or SLC27A3 or FABP5 or SLC27A4

138. (No1)
   4.6296e-05 prot_Q6PCB7 [extracellular] + pmet_HMR_0244 [extracellular] => 9-heptadecylenic acid [cytosol]
   Genes: SLC27A1

139. HMR 0247
   9-heptadecylenic acid [cytosol] + ATP [cytosol] + H2O [cytosol] => 9-heptadecylenic acid [extracellular] + ADP [cytosol] + Pi [cytosol]
   Genes: ABCA1

140. (No2)
   4.6296e-05 prot_Q5K4L6 [extracellular] + pmet_HMR_0244 [extracellular] => 9-heptadecylenic acid [cytosol]
   Genes: SLC27A3

141. (No3)
   4.6296e-05 prot_Q01469 [extracellular] + pmet_HMR_0244 [extracellular] => 9-heptadecylenic acid [cytosol]
   Genes: FABP5

142. (No4)
   4.6296e-05 prot_Q6P1M0 [extracellular] + pmet_HMR_0244 [extracellular] => 9-heptadecylenic acid [cytosol]
   Genes: SLC27A4

143. (arm)
   adrenic acid => pmet_HMR_0412  (extracellular)
   Genes: SLC27A1 or SLC27A3 or FABP5 or SLC27A4

144. (No1)
   4.6296e-05 prot_Q6PCB7 [extracellular] + pmet_HMR_0412 [extracellular] => adrenic acid [cytosol]
   Genes: SLC27A1

145. HMR 0415
   adrenic acid [cytosol] + ATP [cytosol] + H2O [cytosol] => ADP [cytosol] + adrenic acid [extracellular] + Pi [cytosol]
   Genes: ABCA1

146. (arm)
   adrenic acid + Na+ => pmet_HMR_8944  (extracellular)
   Genes: SLC27A1 or SLC27A3 or SLC27A4

147. (No1)
   4.6296e-05 prot_Q6PCB7 [extracellular] + pmet_HMR_8944 [extracellular] => adrenic acid [cytosol] + Na+ [cytosol]
   Genes: SLC27A1

148. (No2)
   4.6296e-05 prot_Q5K4L6 [extracellular] + pmet_HMR_8944 [extracellular] => adrenic acid [cytosol] + Na+ [cytosol]
   Genes: SLC27A3

149. (No3)
   4.6296e-05 prot_Q6P1M0 [extracellular] + pmet_HMR_8944 [extracellular] => adrenic acid [cytosol] + Na+ [cytosol]
   Genes: SLC27A4

150. (No2)
   4.6296e-05 prot_Q5K4L6 [extracellular] + pmet_HMR_0412 [extracellular] => adrenic acid [cytosol]
   Genes: SLC27A3

151. (No3)
   4.6296e-05 prot_Q01469 [extracellular] + pmet_HMR_0412 [extracellular] => adrenic acid [cytosol]
   Genes: FABP5

152. (No4)
   4.6296e-05 prot_Q6P1M0 [extracellular] + pmet_HMR_0412 [extracellular] => adrenic acid [cytosol]
   Genes: SLC27A4

153. (arm)
   arachidonate => pmet_HMR_0408  (extracellular)
   Genes: SLC27A1 or SLC27A3 or FABP5 or SLC27A4

154. (No1)
   4.6296e-05 prot_Q6PCB7 [extracellular] + pmet_HMR_0408 [extracellular] => arachidonate [cytosol]
   Genes: SLC27A1

155. HMR_0411
   arachidonate [cytosol] + ATP [cytosol] + H2O [cytosol] => ADP [cytosol] + arachidonate [extracellular] + Pi [cytosol]
   Genes: ABCA1

156. (arm)
   arachidonate + Na+ => pmet_HMR_8943  (extracellular)
   Genes: SLC27A1 or SLC27A3 or SLC27A4

157. (No1)
   4.6296e-05 prot_Q6PCB7 [extracellular] + pmet_HMR_8943 [extracellular] => arachidonate [cytosol] + Na+ [cytosol]
   Genes: SLC27A1

158. ATP-Binding Cassette (ABC) Tcdb:3.A.1.211.1, EC 1.3.3.6
   arachidonate [cytosol] + ATP [cytosol] + H2O [cytosol] => ADP [cytosol] + arachidonate [extracellular] + H+ [cytosol] + Pi [cytosol]
   Genes: ABCA1

159. Arachidonate (N-C18:1) Transport by FATP (arm)
   arachidonate [extracellular] + ATP [cytosol] + CoA [cytosol] => pmet_ARACHDFATPtc [extracellular]
   Genes: SLC27A1 or SLC27A4

160. Arachidonate (N-C18:1) Transport by FATP (No1)
   4.6296e-05 prot_Q6PCB7 [extracellular] + pmet_ARACHDFATPtc [extracellular] => AMP [cytosol] + arachidonyl-CoA [cytosol] + PPi [cytosol]
   Genes: SLC27A1

161. HMR_3014
   arachidonyl-CoA [cytosol] + ATP [cytosol] + H2O [cytosol] => ADP [cytosol] + arachidonyl-CoA [peroxisome] + Pi [cytosol]
   Genes: IDH3G or ABCD1 or SSR4 or BCAP31

162. ATP-Binding Cassette (ABC) Tcdb:3.A.1.203.3
   arachidonyl-CoA [cytosol] + ATP [cytosol] + H2O [cytosol] => ADP [cytosol] + arachidonyl-CoA [peroxisome] + H+ [cytosol] + Pi [cytosol]
   Genes: ABCD1

163. Arachidonate (N-C18:1) Transport by FATP (No2)
   4.6296e-05 prot_Q6P1M0 [extracellular] + pmet_ARACHDFATPtc [extracellular] => AMP [cytosol] + arachidonyl-CoA [cytosol] + PPi [cytosol]
   Genes: SLC27A4

164. ATP-Binding Cassette (ABC) Tcdb:3.A.1.203.3
   arachidonate [cytosol] + ATP [cytosol] + H2O [cytosol] => ADP [cytosol] + arachidonate [peroxisome] + H+ [cytosol] + Pi [cytosol]
   Genes: ABCD1

165. (No2)
   4.6296e-05 prot_Q5K4L6 [extracellular] + pmet_HMR_8943 [extracellular] => arachidonate [cytosol] + Na+ [cytosol]
   Genes: SLC27A3

166. (No3)
   4.6296e-05 prot_Q6P1M0 [extracellular] + pmet_HMR_8943 [extracellular] => arachidonate [cytosol] + Na+ [cytosol]
   Genes: SLC27A4

167. (No2)
   4.6296e-05 prot_Q5K4L6 [extracellular] + pmet_HMR_0408 [extracellular] => arachidonate [cytosol]
   Genes: SLC27A3

168. (No3)
   4.6296e-05 prot_Q01469 [extracellular] + pmet_HMR_0408 [extracellular] => arachidonate [cytosol]
   Genes: FABP5

169. (No4)
   4.6296e-05 prot_Q6P1M0 [extracellular] + pmet_HMR_0408 [extracellular] => arachidonate [cytosol]
   Genes: SLC27A4

170. (arm)
   behenic acid => pmet_HMR_0312  (extracellular)
   Genes: SLC27A1 or SLC27A3 or FABP5 or SLC27A4

171. (No1)
   4.6296e-05 prot_Q6PCB7 [extracellular] + pmet_HMR_0312 [extracellular] => behenic acid [cytosol]
   Genes: SLC27A1

172. HMR 0317
   ATP [cytosol] + behenic acid [cytosol] + H2O [cytosol] => ADP [cytosol] + behenic acid [extracellular] + Pi [cytosol]
   Genes: ABCA1

173. (No2)
   4.6296e-05 prot_Q5K4L6 [extracellular] + pmet_HMR_0312 [extracellular] => behenic acid [cytosol]
   Genes: SLC27A3

174. (No3)
   4.6296e-05 prot_Q01469 [extracellular] + pmet_HMR_0312 [extracellular] => behenic acid [cytosol]
   Genes: FABP5

175. (No4)
   4.6296e-05 prot_Q6P1M0 [extracellular] + pmet_HMR_0312 [extracellular] => behenic acid [cytosol]
   Genes: SLC27A4

176. (arm)
   cerotic acid => pmet_HMR_0340  (extracellular)
   Genes: SLC27A1 or SLC27A3 or FABP5 or SLC27A4

177. (No1)
   4.6296e-05 prot_Q6PCB7 [extracellular] + pmet_HMR_0340 [extracellular] => cerotic acid [cytosol]
   Genes: SLC27A1

178. HMR 0343
   ATP [cytosol] + cerotic acid [cytosol] + H2O [cytosol] => ADP [cytosol] + cerotic acid [extracellular] + Pi [cytosol]
   Genes: ABCA1

179. (No2)
   4.6296e-05 prot_Q5K4L6 [extracellular] + pmet_HMR_0340 [extracellular] => cerotic acid [cytosol]
   Genes: SLC27A3

180. (No3)
   4.6296e-05 prot_Q01469 [extracellular] + pmet_HMR_0340 [extracellular] => cerotic acid [cytosol]
   Genes: FABP5

181. (No4)
   4.6296e-05 prot_Q6P1M0 [extracellular] + pmet_HMR_0340 [extracellular] => cerotic acid [cytosol]
   Genes: SLC27A4

182. (arm)
   cis-cetoleic acid => pmet_HMR_0322  (extracellular)
   Genes: SLC27A1 or SLC27A3 or FABP5 or SLC27A4

183. (No1)
   4.6296e-05 prot_Q6PCB7 [extracellular] + pmet_HMR_0322 [extracellular] => cis-cetoleic acid [cytosol]
   Genes: SLC27A1

184. HMR 0325
   ATP [cytosol] + cis-cetoleic acid [cytosol] + H2O [cytosol] => ADP [cytosol] + cis-cetoleic acid [extracellular] + Pi [cytosol]
   Genes: ABCA1

185. (No2)
   4.6296e-05 prot_Q5K4L6 [extracellular] + pmet_HMR_0322 [extracellular] => cis-cetoleic acid [cytosol]
   Genes: SLC27A3

186. (No3)
   4.6296e-05 prot_Q01469 [extracellular] + pmet_HMR_0322 [extracellular] => cis-cetoleic acid [cytosol]
   Genes: FABP5

187. (No4)
   4.6296e-05 prot_Q6P1M0 [extracellular] + pmet_HMR_0322 [extracellular] => cis-cetoleic acid [cytosol]
   Genes: SLC27A4

188. (arm)
   cis-erucic acid => pmet_HMR_0318  (extracellular)
   Genes: SLC27A1 or SLC27A3 or FABP5 or SLC27A4

189. (No1)
   4.6296e-05 prot_Q6PCB7 [extracellular] + pmet_HMR_0318 [extracellular] => cis-erucic acid [cytosol]
   Genes: SLC27A1

190. HMR 0321
   ATP [cytosol] + cis-erucic acid [cytosol] + H2O [cytosol] => ADP [cytosol] + cis-erucic acid [extracellular] + Pi [cytosol]
   Genes: ABCA1

191. (No2)
   4.6296e-05 prot_Q5K4L6 [extracellular] + pmet_HMR_0318 [extracellular] => cis-erucic acid [cytosol]
   Genes: SLC27A3

192. (No3)
   4.6296e-05 prot_Q01469 [extracellular] + pmet_HMR_0318 [extracellular] => cis-erucic acid [cytosol]
   Genes: FABP5

193. (No4)
   4.6296e-05 prot_Q6P1M0 [extracellular] + pmet_HMR_0318 [extracellular] => cis-erucic acid [cytosol]
   Genes: SLC27A4

194. (arm)
   cis-gondoic acid => pmet_HMR_0292  (extracellular)
   Genes: SLC27A1 or SLC27A3 or FABP5 or SLC27A4

195. (No1)
   4.6296e-05 prot_Q6PCB7 [extracellular] + pmet_HMR_0292 [extracellular] => cis-gondoic acid [cytosol]
   Genes: SLC27A1

196. HMR_0295
   ATP [cytosol] + cis-gondoic acid [cytosol] + H2O [cytosol] => ADP [cytosol] + cis-gondoic acid [extracellular] + Pi [cytosol]
   Genes: ABCA1

197. Transport of 11-Cis-Eicosenoate, Active (arm)
   ATP [cytosol] + cis-gondoic acid [extracellular] + H2O [cytosol] => pmet_CE2510ABCt [cytosol]
   Genes: SLC27A5 or SLC27A1 or SLC27A2 or SLC27A3 or SLC27A4

198. Transport of 11-Cis-Eicosenoate, Active (No1)
   0.00017815 prot_Q9Y2P5 [extracellular] + pmet_CE2510ABCt [cytosol] => ADP [cytosol] + cis-gondoic acid [cytosol] + H+ [cytosol] + Pi [cytosol]
   Genes: SLC27A5

199. Transport of 11-Cis-Eicosenoate, Active (No2)
   4.6296e-05 prot_Q6PCB7 [extracellular] + pmet_CE2510ABCt [cytosol] => ADP [cytosol] + cis-gondoic acid [cytosol] + H+ [cytosol] + Pi [cytosol]
   Genes: SLC27A1

200. Transport of 11-Cis-Eicosenoate, Active (No3)
   0.0095785 prot_O14975 [extracellular] + pmet_CE2510ABCt [cytosol] => ADP [cytosol] + cis-gondoic acid [cytosol] + H+ [cytosol] + Pi [cytosol]
   Genes: SLC27A2

201. Transport of 11-Cis-Eicosenoate, Active (No4)
   4.6296e-05 prot_Q5K4L6 [extracellular] + pmet_CE2510ABCt [cytosol] => ADP [cytosol] + cis-gondoic acid [cytosol] + H+ [cytosol] + Pi [cytosol]
   Genes: SLC27A3

202. Transport of 11-Cis-Eicosenoate, Active (No5)
   4.6296e-05 prot_Q6P1M0 [extracellular] + pmet_CE2510ABCt [cytosol] => ADP [cytosol] + cis-gondoic acid [cytosol] + H+ [cytosol] + Pi [cytosol]
   Genes: SLC27A4

203. (No2)
   4.6296e-05 prot_Q5K4L6 [extracellular] + pmet_HMR_0292 [extracellular] => cis-gondoic acid [cytosol]
   Genes: SLC27A3

204. (No3)
   4.6296e-05 prot_Q01469 [extracellular] + pmet_HMR_0292 [extracellular] => cis-gondoic acid [cytosol]
   Genes: FABP5

205. (No4)
   4.6296e-05 prot_Q6P1M0 [extracellular] + pmet_HMR_0292 [extracellular] => cis-gondoic acid [cytosol]
   Genes: SLC27A4

206. (arm)
   cis-vaccenic acid => pmet_HMR_0258  (extracellular)
   Genes: SLC27A1 or SLC27A3 or FABP5 or SLC27A4

207. (No1)
   4.6296e-05 prot_Q6PCB7 [extracellular] + pmet_HMR_0258 [extracellular] => cis-vaccenic acid [cytosol]
   Genes: SLC27A1

208. HMR 0261
   ATP [cytosol] + cis-vaccenic acid [cytosol] + H2O [cytosol] => ADP [cytosol] + cis-vaccenic acid [extracellular] + Pi [cytosol]
   Genes: ABCA1

209. (No2)
   4.6296e-05 prot_Q5K4L6 [extracellular] + pmet_HMR_0258 [extracellular] => cis-vaccenic acid [cytosol]
   Genes: SLC27A3

210. (No3)
   4.6296e-05 prot_Q01469 [extracellular] + pmet_HMR_0258 [extracellular] => cis-vaccenic acid [cytosol]
   Genes: FABP5

211. (No4)
   4.6296e-05 prot_Q6P1M0 [extracellular] + pmet_HMR_0258 [extracellular] => cis-vaccenic acid [cytosol]
   Genes: SLC27A4

212. (arm)
   DHA => pmet_HMR_0376  (extracellular)
   Genes: SLC27A1 or SLC27A3 or FABP5 or SLC27A4

213. (No1)
   4.6296e-05 prot_Q6PCB7 [extracellular] + pmet_HMR_0376 [extracellular] => DHA [cytosol]
   Genes: SLC27A1

214. HMR_0379
   ATP [cytosol] + DHA [cytosol] + H2O [cytosol] => ADP [cytosol] + DHA [extracellular] + Pi [cytosol]
   Genes: ABCA1

215. (arm)
   DHA + Na+ => pmet_HMR_8945  (extracellular)
   Genes: SLC27A1 or SLC27A3 or SLC27A4

216. (No1)
   4.6296e-05 prot_Q6PCB7 [extracellular] + pmet_HMR_8945 [extracellular] => DHA [cytosol] + Na+ [cytosol]
   Genes: SLC27A1

217. (No2)
   4.6296e-05 prot_Q5K4L6 [extracellular] + pmet_HMR_8945 [extracellular] => DHA [cytosol] + Na+ [cytosol]
   Genes: SLC27A3

218. (No3)
   4.6296e-05 prot_Q6P1M0 [extracellular] + pmet_HMR_8945 [extracellular] => DHA [cytosol] + Na+ [cytosol]
   Genes: SLC27A4

219. (No2)
   4.6296e-05 prot_Q5K4L6 [extracellular] + pmet_HMR_0376 [extracellular] => DHA [cytosol]
   Genes: SLC27A3

220. (No3)
   4.6296e-05 prot_Q01469 [extracellular] + pmet_HMR_0376 [extracellular] => DHA [cytosol]
   Genes: FABP5

221. (No4)
   4.6296e-05 prot_Q6P1M0 [extracellular] + pmet_HMR_0376 [extracellular] => DHA [cytosol]
   Genes: SLC27A4

222. (arm)
   dihomo-gamma-linolenate => pmet_HMR_0404  (extracellular)
   Genes: SLC27A1 or SLC27A3 or FABP5 or SLC27A4

223. (No1)
   4.6296e-05 prot_Q6PCB7 [extracellular] + pmet_HMR_0404 [extracellular] => dihomo-gamma-linolenate [cytosol]
   Genes: SLC27A1

224. HMR_0407
   ATP [cytosol] + dihomo-gamma-linolenate [cytosol] + H2O [cytosol] => ADP [cytosol] + dihomo-gamma-linolenate [extracellular] + Pi [cytosol]
   Genes: ABCA1

225. ATP-Binding Cassette (ABC) Tcdb:3.A.1.211.1, EC 1.3.1.27
   ATP [cytosol] + dihomo-gamma-linolenate [cytosol] + H2O [cytosol] => ADP [cytosol] + dihomo-gamma-linolenate [extracellular] + H+ [cytosol] + Pi [cytosol]
   Genes: ABCA1

226. (No2)
   4.6296e-05 prot_Q5K4L6 [extracellular] + pmet_HMR_0404 [extracellular] => dihomo-gamma-linolenate [cytosol]
   Genes: SLC27A3

227. (No3)
   4.6296e-05 prot_Q01469 [extracellular] + pmet_HMR_0404 [extracellular] => dihomo-gamma-linolenate [cytosol]
   Genes: FABP5

228. (No4)
   4.6296e-05 prot_Q6P1M0 [extracellular] + pmet_HMR_0404 [extracellular] => dihomo-gamma-linolenate [cytosol]
   Genes: SLC27A4

229. (arm)
   DPA => pmet_HMR_0364  (extracellular)
   Genes: SLC27A1 or SLC27A3 or FABP5 or SLC27A4

230. (No1)
   4.6296e-05 prot_Q6PCB7 [extracellular] + pmet_HMR_0364 [extracellular] => DPA [cytosol]
   Genes: SLC27A1

231. HMR 0367
   ATP [cytosol] + DPA [cytosol] + H2O [cytosol] => ADP [cytosol] + DPA [extracellular] + Pi [cytosol]
   Genes: ABCA1

232. (No2)
   4.6296e-05 prot_Q5K4L6 [extracellular] + pmet_HMR_0364 [extracellular] => DPA [cytosol]
   Genes: SLC27A3

233. (No3)
   4.6296e-05 prot_Q01469 [extracellular] + pmet_HMR_0364 [extracellular] => DPA [cytosol]
   Genes: FABP5

234. (No4)
   4.6296e-05 prot_Q6P1M0 [extracellular] + pmet_HMR_0364 [extracellular] => DPA [cytosol]
   Genes: SLC27A4

235. (arm)
   eicosanoate => pmet_HMR_0282  (extracellular)
   Genes: SLC27A1 or SLC27A3 or FABP5 or SLC27A4

236. (No1)
   4.6296e-05 prot_Q6PCB7 [extracellular] + pmet_HMR_0282 [extracellular] => eicosanoate [cytosol]
   Genes: SLC27A1

237. HMR 0287
   ATP [cytosol] + eicosanoate [cytosol] + H2O [cytosol] => ADP [cytosol] + eicosanoate [extracellular] + Pi [cytosol]
   Genes: ABCA1

238. (arm)
   eicosanoate + Na+ => pmet_HMR_8942  (extracellular)
   Genes: SLC27A1 or SLC27A3 or SLC27A4

239. (No1)
   4.6296e-05 prot_Q6PCB7 [extracellular] + pmet_HMR_8942 [extracellular] => eicosanoate [cytosol] + Na+ [cytosol]
   Genes: SLC27A1

240. (No2)
   4.6296e-05 prot_Q5K4L6 [extracellular] + pmet_HMR_8942 [extracellular] => eicosanoate [cytosol] + Na+ [cytosol]
   Genes: SLC27A3

241. (No3)
   4.6296e-05 prot_Q6P1M0 [extracellular] + pmet_HMR_8942 [extracellular] => eicosanoate [cytosol] + Na+ [cytosol]
   Genes: SLC27A4

242. (No2)
   4.6296e-05 prot_Q5K4L6 [extracellular] + pmet_HMR_0282 [extracellular] => eicosanoate [cytosol]
   Genes: SLC27A3

243. (No3)
   4.6296e-05 prot_Q01469 [extracellular] + pmet_HMR_0282 [extracellular] => eicosanoate [cytosol]
   Genes: FABP5

244. (No4)
   4.6296e-05 prot_Q6P1M0 [extracellular] + pmet_HMR_0282 [extracellular] => eicosanoate [cytosol]
   Genes: SLC27A4

245. (arm)
   elaidate => pmet_HMR_0266  (extracellular)
   Genes: SLC27A1 or SLC27A3 or FABP5 or SLC27A4

246. (No1)
   4.6296e-05 prot_Q6PCB7 [extracellular] + pmet_HMR_0266 [extracellular] => elaidate [cytosol]
   Genes: SLC27A1

247. HMR_0269
   ATP [cytosol] + elaidate [cytosol] + H2O [cytosol] => ADP [cytosol] + elaidate [extracellular] + Pi [cytosol]
   Genes: ABCA1

248. ATP-Binding Cassette (ABC) Tcdb:3.A.1.211.1, EC 1.3.3.6
   ATP [cytosol] + elaidate [cytosol] + H2O [cytosol] => ADP [cytosol] + elaidate [extracellular] + H+ [cytosol] + Pi [cytosol]
   Genes: ABCA1

249. (No2)
   4.6296e-05 prot_Q5K4L6 [extracellular] + pmet_HMR_0266 [extracellular] => elaidate [cytosol]
   Genes: SLC27A3

Subsystem: Transport reactions